36809.583 (emmamglass/ProbioticsAndWomensHealth): Phenylpropanoid biosynthesis
Organism: Mycobacteroides abscessus
4 reactions and 8 genes.
The model file names no subsystems; reactions are grouped by the subsystem or pathway that their identifiers have in BiGG, VMH, KEGG or MetaCyc, so a group may be only a fragment of its pathway.
Identifiers like mab:MAB_2766 are KEGG genes, often of other species, which seem to stand in for this genome's matching genes.

1. phenylacrylic acid decarboxylase (rxn02118_c), EC 4.1.1.-
   4-Coumarate + H+ -> 4-Vinylphenol + CO2  (cytosol)
   Genes: mab:MAB_2766

2. rxn02415 (rxn02415_c), EC 4.1.1.-
   Caffeate + H+ -> 3,4-Dihydroxystyrene + CO2  (cytosol)
   Genes: mab:MAB_2766

3. S-Adenosyl-L-Methionine:Caffeoyl-Coa 3-O-Methyltransferase (rxn33703_c), EC 2.1.1.104
   5-Hydroxyferuloyl-CoA + S-Adenosyl-L-methionine <-> Sinapoyl-CoA + S-Adenosyl-homocysteine + H+  (cytosol)
   Genes: rca:Rcas_1933 or nid:NPIRD3C_1475 or kit:CFP65_2063 or tco:Theco_1395

4. Beta-D-Glucosyl-2-Coumarinate Glucohydrolase (rxn33569_c), EC 3.2.1.21
   beta-D-Glucosyl-2-coumarinate + H2O <-> 2-Coumarinate + beta-D-Glucose  (cytosol)
   Genes: noa:BKM31_32915 or mfol:DXT68_14260 or mab:MAB_3192c

Genes: mab:MAB_2766, rca:Rcas_1933, nid:NPIRD3C_1475, kit:CFP65_2063, tco:Theco_1395, noa:BKM31_32915, mfol:DXT68_14260, mab:MAB_3192c